Ubiquinone and other terpenoid-quinone biosynthesis in Bifidobacterium parmae
Subsystem of 361854.0 (lanl/friendlyNets), a genome-scale metabolic model of Bifidobacterium parmae. It holds 11 reactions and 7 genes.
The model file names no subsystems; reactions are grouped by the subsystem or pathway that their identifiers have in BiGG, VMH, KEGG or MetaCyc, so a group may be only a fragment of its pathway.

- 2-Oxoglutarate + L-Tyrosine ⇌ L-Glutamate + p-hydroxyphenylpyruvate in the cytosol. L-Tyrosine:2-oxoglutarate aminotransferase (EC 2.6.1.1, 2.6.1.5, 2.6.1.57), encoded by WP_101621673.1 or WP_101622462.1 or WP_101622462.1 or WP_165784924.1 or WP_101621733.1 or WP_101621461.1 or WP_101621904.1 or WP_101622462.1 or WP_101622078.1.
- Chorismate → 4-Hydroxybenzoate + Pyruvate in the cytosol. chorismate pyruvate-lyase (4-hydroxybenzoate-forming) (EC 4.1.3.40), no gene assigned.
- 4-Hydroxybenzoate + Farnesylfarnesylgeraniol → 3-Octaprenyl-4-hydroxybenzoate + PPi + H+ in the cytosol. all-trans-octaprenyl-diphosphate:4-hydroxybenzoate 3-octaprenyltransferase (EC 2.5.1.-, 2.5.1.39), no gene assigned.
- Chorismate → Isochorismate in the cytosol. Chorismate hydroxymutase (EC 5.4.4.2, 5.4.99.6), no gene assigned.
- Isochorismate + 2-Oxoglutarate + H+ → CO2 + 2-Succinyl-5-enolpyruvyl-6-hydroxy-3-cyclohexene-1-carboxylate in the cytosol. 2-succinyl-5-enolpyruvyl-6-hydroxy-3-cyclohexene-1-carboxylate synthase (EC 2.2.1.9), no gene assigned.
- 2-Succinyl-5-enolpyruvyl-6-hydroxy-3-cyclohexene-1-carboxylate → SHCHC + Pyruvate in the cytosol. 2-succinyl-6-hydroxy-2,4-cyclohexadiene-1-carboxylate synthase (EC 4.2.99.20), no gene assigned.
- SHCHC → H2O + Succinylbenzoate in the cytosol. (1R,6R)-6-hydroxy-2-succinylcyclohexa-2,4-diene-1-carboxylate hydrolyase (2-succinylbenzoate-forming) (EC 4.2.1.113), no gene assigned.
- Succinylbenzoate + ATP + CoA → PPi + AMP + H+ + Succinylbenzoyl-CoA in the cytosol. O-Succinylbenzoate:CoA ligase (AMP-forming) (EC 6.2.1.26), no gene assigned.
- 2-Octaprenyl-6-methoxyphenol + NADPH + O2 → H2O + NADP + H+ + 2-Octaprenyl-6-methoxy-1,4-benzoquinone in the cytosol. rxn03396 (EC 1.14.13.-), no gene assigned.
- 2-Octaprenyl-6-methoxy-1,4-benzoquinone + S-Adenosyl-L-methionine → 2-Octaprenyl-3-methyl-6-methoxy-1,4-benzoquinone + S-Adenosyl-homocysteine + H+ in the cytosol. rxn03397_c0 (EC 2.1.1.201), no gene assigned.
- NADPH + O2 + H+ + 2-Octaprenyl-3-methyl-6-methoxy-1,4-benzoquinone → 2-Octaprenyl-3-methyl-5-hydroxy-6-methoxy-1,4-benzoquinone + H2O + NADP in the cytosol. 2-Octaprenyl-3-methyl-6-methoxy-1,4-benzoquinone ,NADPH2:oxygen oxidoreductase (EC 1.14.13.-), no gene assigned.

Genes: WP_101621673.1, WP_101622462.1, WP_165784924.1, WP_101621733.1, WP_101621461.1, WP_101621904.1, WP_101622078.1